Methylglyoxal Metabolism in an organism or community that the file does not name
Subsystem of MegaModel for ASV00120 from 4 GCFs (ModelSEED/ProjectNotebooks), a genome-scale metabolic model of an organism or community that the file does not name. It holds 3 reactions and 4 genes.
The model file names no subsystems; reactions are grouped by the subsystem or pathway that their identifiers have in BiGG, VMH, KEGG or MetaCyc, so a group may be only a fragment of its pathway.

1. Methylglyoxal Synthase (MGSA), EC 4.2.3.3
   Dihydroxyacetone phosphate => methylglyoxal + hydrogenphosphate  (cytosol)
   Genes: HMPREF1025_RS01175 or HMPREF1025_RS10270

2. Lactoylglutathione Lyase (LGTHL), EC 4.4.1.5
   methylglyoxal + Reduced glutathione => (R)-S-lactoylglutathionate(1-)  (cytosol)
   Genes: HMPREF1025_RS01880

3. Hydroxyacylglutathione Hydrolase (GLYOX), EC 3.1.2.6
   (R)-S-lactoylglutathionate(1-) + Water => Reduced glutathione + proton + D-lactate  (cytosol)
   Genes: HMPREF1025_RS14400

Genes: HMPREF1025_RS14400, HMPREF1025_RS01880, HMPREF1025_RS01175, HMPREF1025_RS10270